One subsystem of AGORA2 Escherichia coli DEC4C, a genome-scale metabolic model of Escherichia coli DEC4C, version 2.01: 29 reactions and 41 genes.

- L-homoserine + Succinyl-CoA → CoA + O-Succinyl-L-homoserine in the cytosol. homoserine O-succinyltransferase (EC 2.3.1.46), encoded by BC28_RS02975 or WP_001122786.1.
- L-cysteine + O-Succinyl-L-homoserine ⇌ L-cystathionine + H+ + Succinate in the cytosol. O-succinylhomoserine lyase reversible (EC 4.2.99.9), encoded by WP_001301705.1 or BC28_RS03400.
- L-cystathionine + H2O → L-homocysteine + Ammonium + Pyruvate in the cytosol. cystathionine b-lyase (EC 4.4.1.8), encoded by BC28_RS08590 or WP_001302355.1.
- S-Adenosyl-L-homocysteine + H2O ⇌ Adenosine + L-homocysteine in the cytosol. Adenosylhomocysteinase (EC 3.3.1.1), encoded by WP_000891621.1.
- 5-Methyltetrahydrofolate + L-homocysteine ⇌ H+ + L-methionine + 5,6,7,8-Tetrahydrofolate in the cytosol. 5-MethyltetrahydrofolateL-homocysteine S-methyltransferase (EC 2.1.1.13), encoded by BC28_RS02945.
- ATP + H2O + L-methionine → S-Adenosyl-L-methionine + phosphate + Diphosphate in the cytosol. Methionine Adenosyltransferase (EC 2.5.1.6), encoded by BC28_RS08900.
- 5 Methyltetrahydropteroyltri L glutamate + S-Adenosyl-L-homocysteine + H+ ⇌ S-Adenosyl-L-methionine + Tetrahydropteroyltri L glutamate in the cytosol. Methyltransferase (EC 2.1.1.-), encoded by WP_000153906.1 or BC28_RS04425.
- S-Adenosyl-L-methionine + (S)-Coclaurine ⇌ S-Adenosyl-L-homocysteine + H+ + (S)-N-Methylcoclaurine in the cytosol. S-adenosyl-L-methionine:(S)-coclaurine-N-methyltransferase, encoded by WP_001286573.1 or BC28_RS17710.
- S-Adenosyl-L-homocysteine + H2O ⇌ Adenine + S-Ribosyl-L-homocysteine in the cytosol. S-adenosylhomocysteine nucleosidase reversible (EC 3.2.2.9), encoded by BC28_RS24850 and BC28_RS24850.
- S-Ribosyl-L-homocysteine → 4,5-dihydroxy-2,3-pentanedione + L-homocysteine in the cytosol. S-ribosylhomocysteine cleavage enzyme (EC 4.4.1.21), encoded by BC28_RS10185 or WP_001130215.1.
- 5 Methyltetrahydropteroyltri L glutamate + L-homocysteine → L-methionine + Tetrahydropteroyltri L glutamate in the cytosol. 5 methyltetrahydropteroyltriglutamate homocysteine S methyltransferase (EC 2.1.1.14), encoded by BC28_RS04425 or WP_000153906.1.
- H2O + L-methionine → 2-Oxobutanoate + Methanethiol + Ammonium in the cytosol. methionine g lyase (EC 4.4.1.11), encoded by BC28_RS13955.
- H2O + O-Succinyl-L-homoserine ⇌ 2-Oxobutanoate + H+ + Ammonium + Succinate in the cytosol. O-succinylhomoserine lyase (elimination), reversible (EC 4.2.99.9), encoded by BC28_RS03400 or WP_001301705.1.
- L-methionine ⇌ 2-Aminobut-2-enoate + Methanethiol in the cytosol. L-methionine methanethiol-lyase, encoded by BC28_RS13955.
- L-Methionine Sulfoxide + Reduced thioredoxin ⇌ H2O + L-methionine + Oxidized thioredoxin in the cytosol. L-methionine-S-oxide reductase, reversible (EC 1.8.4.13, 1.8.4.14), encoded by BC28_RS01825.
- O-Acetyl-L-serine + Reduced thioredoxin + thiosulfate(2-) ⇌ Acetate + L-cysteine + H+ + Sulfite + Oxidized thioredoxin in the cytosol. cysteine synthase (Thiosulfate) (EC 2.5.1.47), encoded by BC28_RS11275.
- L-cysteine + H2O → Hydrogen sulfide + Ammonium + Pyruvate in the cytosol. Cysteine Desulfhydrase (EC 4.4.1.1), encoded by WP_001302355.1 or BC28_RS08590.
- O-Acetyl-L-serine + Hydrogen sulfide → Acetate + L-cysteine + H+ in the cytosol. cysteine synthase (EC 2.5.1.47), encoded by BC28_RS11275 or (WP_001301606.1 or BC28_RS11245).
- 2-Oxoglutarate + L-cysteine ⇌ L-glutamate + 3-mercaptopyruvate in the cytosol. Cysteine Transaminase (EC 2.6.1.1, 2.6.1.3), encoded by WP_000612040.1.
- 2-keto-4-methylthiobutyrate + L-glutamate → 2-Oxoglutarate + L-methionine in the cytosol. 2-keto-4-methylthiobutyrate transamination (EC 2.6.1.5, 2.6.1.57), encoded by BC28_RS22715.
- 3-mercaptopyruvate + Sulfite → Pyruvate + thiosulfate(2-) in the cytosol. 3-Mercaptopyruvate:Cyanide Sulfurtransferase (EC 2.8.1.2), encoded by WP_000951221.1 or BC28_RS21660.
- 3-Sulfolactate ⇌ H+ + Pyruvate + Sulfite in the cytosol. 3-sulfolactate bisulfite-lyase, encoded by BC28_RS15390 or WP_001237796.1.
- 3-Mercaptolactate + NAD+ ⇌ H+ + 3-mercaptopyruvate + NADH in the cytosol. 3-Mercaptolactate:NAD+ Oxidoreductase (EC 1.1.1.27), encoded by BC28_RS05860.
- hydrogen cyanide + 3-mercaptopyruvate → H+ + Pyruvate + thiocyanate in the cytosol. 3-Mercaptopyruvate Sulfurtransferase (EC 2.8.1.2), encoded by BC28_RS21660 or WP_000951221.1.
- O-Acetyl-L-homoserine + L-cysteine → Acetate + L-cystathionine + H+ in the cytosol. O-Acetyl-L-homoserine succinate-lyase (adding cysteine) (EC 2.5.1.48), encoded by WP_001301705.1 or BC28_RS03400.
- 3 S-Adenosyl-L-methionine ⇌ 3 5-Methylthioadenosine + 4 H+ + Nicotianamine in the cytosol. S-adenosyl-L-methionine:S-adenosyl-L-methionine 3-amino-3-carboxypropyltransferase, encoded by BC28_RS11275.
- Phosphoadenosine phosphosulfate + Reduced thioredoxin → 2 H+ + adenosine 3,5-bismonophosphate(4-) + Sulfite + Oxidized thioredoxin in the cytosol. RE3009C, encoded by (unknown gene and BC28_RS09835) or (WP_000534648.1 or WP_000526515.1 or WP_000213028.1).
- Acetyl-CoA + L-serine → O-Acetyl-L-serine + CoA in the cytosol. Serine acetyltransferase (EC 2.3.1.30), encoded by WP_000888740.1 or WP_001277561.1 or BC28_RS14060 or BC28_RS05850.
- L-serine → Ammonium + Pyruvate in the cytosol. L-Serine Ammonia-Lyase Ec:4.3.1.17, encoded by (WP_000622103.1 or WP_000624305.1) or ((BC28_RS09640 or BC28_RS14595 or BC28_RS08105) and (BC28_RS08105 or BC28_RS09640 or BC28_RS14595)).

Subsystem: Methionine and cysteine metabolism